One subsystem of 33038.0 (lanl/friendlyNets), a genome-scale metabolic model of Mediterraneibacter gnavus: 4 reactions and 4 genes.
The model file names no subsystems; reactions are grouped by the subsystem or pathway that their identifiers have in BiGG, VMH, KEGG or MetaCyc, so a group may be only a fragment of its pathway.

reaction | equation | compartment | EC | gene rule | PMID
S-(hydroxymethyl)glutathione synthase | Formaldehyde + GSH <=> S-(Hydroxymethyl)glutathione | cytosol | 4.4.1.22 | - | -
ATP:D-fructose-6-phosphate 1-phosphotransferase | D-fructose-6-phosphate + ATP => D-fructose-1,6-bisphosphate + ADP + H+ | cytosol | 2.7.1.11 | QRT31810.1 or QRT30129.1 | -
D-Fructose-1,6-bisphosphate 1-phosphohydrolase | H2O + D-fructose-1,6-bisphosphate => Phosphate + D-fructose-6-phosphate | cytosol | 3.1.3.11 | QRT31116.1 | -
D-fructose-1,6-bisphosphate D-glyceraldehyde-3-phosphate-lyase (glycerone-phosphate-forming) | D-fructose-1,6-bisphosphate <=> Glycerone-phosphate + Glyceraldehyde3-phosphate | cytosol | 4.1.2.13 | QRT29853.1 | -

Genes: QRT31810.1, QRT30129.1, QRT31116.1, QRT29853.1

Subsystem: Methane metabolism